One subsystem of Enterobacter-Hormaechei (paromita98/RECONSTRUCTION-OF-GENOME-SCALE-METABOLIC-MODEL), a genome-scale metabolic model of Enterobacter hormaechei: 5 reactions and 4 genes.

1. ATP:sulfate adenylyltransferase, EC 2.7.7.4
   ATP + Sulfate <-> PPi + APS  (cytosol)
   Genes: NZ_CP035385_1_3696504_3695083 and NZ_CP035385_1_3697422_3696517

2. AMP,sulfite:thioredoxin-disulfide oxidoreductase(adenosine-5'-phosphosulfate-forming), EC 1.8.4.10
   APS + trdrd -> H+ + AMP + Sulfite + trdox  (cytosol)

3. hydrogen-sulfide:NADP+ oxidoreductase, EC 1.8.1.2
   3 H+ + 3 NADPH + Sulfite -> 3 H2O + 3 NADP + H2S  (cytosol)
   Genes: NZ_CP035385_1_3702711_3701002 and NZ_CP035385_1_3704516_3702714

4. Hydrogen selenide:NADP+ oxidoreductase, EC 1.8.1.2
   3 H2O + 4 NADP + Selenide <-> 2 H+ + 4 NADPH + Selenite  (cytosol)
   Genes: NZ_CP035385_1_3702711_3701002 and NZ_CP035385_1_3704516_3702714

5. ATP:selenate adenylyltransferase, EC 2.7.7.4
   ATP + Selenate -> PPi + H+ + Adenylylselenate  (cytosol)
   Genes: NZ_CP035385_1_3696504_3695083 and NZ_CP035385_1_3697422_3696517

Subsystem: assimilatory sulfate reduction III